A KEGG organism pathway
Organism: Escherichia coli K-12 DH10B (Prokaryotes > Bacteria > Enterobacteria > Escherichia)
Derived from the reference map by orthology, which does not show that the pathway is active here.

[Genes]
  nth (ECDH10B_1767): DNA glycosylase and apyrimidinic (AP) lyase (endonuclease III) [K10773; EC 3.2.2.-, 4.2.99.18]
  ung (ECDH10B_2748): uracil-DNA-glycosylase [K03648; EC 3.2.2.27]
  mutY (ECDH10B_3136): adenine DNA glycosylase [K03575; EC 3.2.2.31]
  mutM (ECDH10B_3817): formamidopyrimidine/5-formyluracil/5-hydroxymethyluracil DNA glycosylase [K10563; EC 3.2.2.23, 4.2.99.18]
  nei (ECDH10B_0781): endonuclease VIII; 5-formyluracil/5-hydroxymethyluracil DNA glycosylase [K05522; EC 3.2.2.-, 4.2.99.18]
  alkA (ECDH10B_2218): 3-methyl-adenine DNA glycosylase II [K01247; EC 3.2.2.21]
  tag (ECDH10B_3728): 3-methyl-adenine DNA glycosylase I, constitutive [K01246; EC 3.2.2.20]
  mug (ECDH10B_3243): G/U mismatch-specific DNA glycosylase [K03649; EC 3.2.2.28]
  xthA (ECDH10B_1887): exonuclease III [K01142; EC 3.1.11.2]
  nfo (ECDH10B_2316): endonuclease IV with intrinsic 3'-5' exonuclease activity [K01151; EC 3.1.21.2]
  polA (ECDH10B_4052): DNA polymerase I [K02335; EC 2.7.7.7]
  recJ (ECDH10B_3066): ssDNA exonuclease, 5' --> 3'-specific [K07462; EC 3.1.-.-]
  ligA (ECDH10B_2576): DNA ligase, NAD(+)-dependent [K01972; EC 6.5.1.2]
  ligB (ECDH10B_3829): DNA ligase, NAD(+)-dependent [K01972; EC 6.5.1.2]

Name of this pathway: Base excision repair - Escherichia coli K-12 DH10B
KEGG pathway ecd03410
Class: Genetic Information Processing > Replication and repair
